Mergem of draft translated to metanetx (mergem v1.1.0) (natJimenez/eukaryo_methods): glycolysis I (from glucose 6-phosphate)
Organism: an organism or community that the file does not name
9 reactions and 110 genes.
The model file names no subsystems; reactions are grouped by the subsystem or pathway that their identifiers have in BiGG, VMH, KEGG or MetaCyc, so a group may be only a fragment of its pathway.

- 2-phospho-D-glycerate ⇌ phosphoenolpyruvate + H2O in the cytosol. enolase, encoded by gp_EGW__ZERO____SEVEN____NINE____NINE____SIX______FOUR____SIX______ONE__ or gp_EGW__ONE____THREE____SIX____THREE____FOUR______FOUR____SIX______ONE__ or gp_EGV__NINE____NINE____FIVE____FIVE____ZERO______FOUR____SIX______ONE__ or gp_EGV__NINE____SIX____SEVEN____ONE____ZERO______FOUR____SIX______ONE__ or gp_EGW__ONE____THREE____SIX____THREE____THREE______FOUR____SIX______ONE__ or gp_EGW__ZERO____FIVE____ZERO____FIVE____SIX______FOUR____SIX______ONE__ or gp_EGW__ZERO____ONE____EIGHT____SEVEN____THREE______FOUR____SIX______ONE__ or gp_EGV__NINE____TWO____NINE____SIX____NINE______FOUR____SIX______ONE__ or gp_EGV__NINE____EIGHT____ONE____FIVE____FOUR______FOUR____SIX______ONE__ or gp_EGV__NINE____THREE____ZERO____TWO____THREE______FOUR____SIX______ONE__ or gp_EGV__NINE____TWO____ZERO____TWO____THREE______FOUR____SIX______ONE__ or gp_EGV__NINE____NINE____FIVE____FIVE____ONE______FOUR____SIX______ONE__ or gp_EGW__ONE____THREE____SIX____THREE____TWO______FOUR____SIX______ONE__ or gp_EGV__NINE____SIX____FOUR____FOUR____NINE______FOUR____SIX______ONE__ or gp_EGW__ZERO____ONE____SEVEN____ONE____ZERO______FOUR____SIX______ONE__ or gp_EGW__ONE____FIVE____ZERO____SIX____FIVE______FOUR____SIX______ONE__ or gp_EGV__NINE____EIGHT____FIVE____FOUR____EIGHT______FOUR____SIX______ONE__ or gp_EGV__NINE____THREE____NINE____FOUR____THREE______FOUR____SIX______ONE__.
- H+ + phosphoenolpyruvate + ADP → pyruvate + ATP in the cytosol. pyruvate kinase, encoded by gp_EGV__NINE____EIGHT____ZERO____SEVEN____SEVEN______FOUR____SIX______ONE__ or gp_EGW__ZERO____NINE____EIGHT____ONE____FOUR______FOUR____SIX______ONE__ or gp_EGW__ONE____FIVE____ONE____TWO____FIVE______FOUR____SIX______ONE__ or gp_EGV__NINE____ONE____NINE____THREE____EIGHT______FOUR____SIX______ONE__ or gp_EGV__NINE____FOUR____SIX____NINE____EIGHT______FOUR____SIX______ONE__ or gp_EGW__ZERO____FOUR____FIVE____TWO____FIVE______FOUR____SIX______ONE__ or gp_EGW__ZERO____FOUR____SEVEN____THREE____TWO______FOUR____SIX______ONE__.
- 2-phospho-D-glycerate ⇌ 3-phospho-D-glycerate in the cytosol. phosphoglycerate mutase, encoded by gp_EGV__NINE____THREE____FOUR____SEVEN____FOUR______FOUR____SIX______ONE__ or gp_EGW__ZERO____EIGHT____SIX____ONE____NINE______FOUR____SIX______ONE__ or gp_EGV__NINE____NINE____TWO____EIGHT____TWO______FOUR____SIX______ONE__ or gp_EGV__NINE____EIGHT____FOUR____ZERO____FOUR______FOUR____SIX______ONE__ or gp_EGW__ONE____FOUR____ZERO____FIVE____FOUR______FOUR____SIX______ONE__.
- 3-phospho-D-glycerate + ATP ⇌ 3-phospho-D-glyceroyl-phosphate + ADP in the cytosol. phosphoglycerate kinase, encoded by gp_EGW__ZERO____THREE____SEVEN____NINE____THREE______FOUR____SIX______ONE__ or gp_EGW__ZERO____ZERO____THREE____ONE____TWO______FOUR____SIX______ONE__ or gp_EGW__ZERO____SEVEN____SIX____NINE____THREE______FOUR____SIX______ONE__ or gp_EGW__ZERO____FIVE____EIGHT____THREE____THREE______FOUR____SIX______ONE__ or gp_EGW__ZERO____THREE____SEVEN____NINE____TWO______FOUR____SIX______ONE__.
- D-glyceraldehyde 3-phosphate + phosphate + NAD+ ⇌ H+ + 3-phospho-D-glyceroyl-phosphate + NADH in the cytosol. glyceraldehyde-3-phosphate dehydrogenase, encoded by gp_EGW__ZERO____ONE____FIVE____ZERO____THREE______FOUR____SIX______ONE__ or gp_EGW__ZERO____EIGHT____FIVE____FOUR____FOUR______FOUR____SIX______ONE__ or gp_EGV__NINE____FIVE____NINE____SEVEN____THREE______FOUR____SIX______ONE__ or gp_EGV__NINE____EIGHT____TWO____ONE____SIX______FOUR____SIX______ONE__ or gp_EGV__NINE____EIGHT____FIVE____TWO____FOUR______FOUR____SIX______ONE__ or gp_EGV__NINE____TWO____ONE____NINE____SIX______FOUR____SIX______ONE__ or gp_EGV__NINE____SIX____SEVEN____ONE____SEVEN______FOUR____SIX______ONE__ or gp_EGW__ONE____ZERO____TWO____ZERO____FIVE______FOUR____SIX______ONE__ or gp_EGW__ZERO____ZERO____THREE____ONE____ONE______FOUR____SIX______ONE__ or gp_EGV__NINE____FIVE____TWO____FOUR____ONE______FOUR____SIX______ONE__ or gp_EGV__NINE____SEVEN____FIVE____SEVEN____ZERO______FOUR____SIX______ONE__ or gp_EGW__ONE____THREE____TWO____EIGHT____FOUR______FOUR____SIX______ONE__ or gp_EGW__ZERO____NINE____SEVEN____SEVEN____ONE______FOUR____SIX______ONE__ or gp_EGW__ONE____ZERO____TWO____SIX____SIX______FOUR____SIX______ONE__ or gp_EGV__NINE____EIGHT____TWO____ONE____SEVEN______FOUR____SIX______ONE__ or gp_EGW__ZERO____ZERO____FIVE____ZERO____THREE______FOUR____SIX______ONE__ or gp_EGW__ZERO____THREE____EIGHT____THREE____THREE______FOUR____SIX______ONE__ or gp_EGV__NINE____ONE____SEVEN____ZERO____SIX______FOUR____SIX______ONE__ or gp_EGW__ONE____ZERO____SEVEN____NINE____FIVE______FOUR____SIX______ONE__ or gp_EGW__ZERO____THREE____FIVE____SIX____FIVE______FOUR____SIX______ONE__ or gp_EGW__ONE____THREE____EIGHT____ZERO____FOUR______FOUR____SIX______ONE__ or gp_EGV__NINE____SEVEN____FIVE____SIX____NINE______FOUR____SIX______ONE__ or gp_EGW__ZERO____SEVEN____SEVEN____TWO____ONE______FOUR____SIX______ONE__ or gp_EGV__NINE____ONE____SEVEN____ZERO____ONE______FOUR____SIX______ONE__ or gp_EGV__NINE____THREE____ZERO____NINE____NINE______FOUR____SIX______ONE__ or gp_EGW__ZERO____SEVEN____ONE____EIGHT____ZERO______FOUR____SIX______ONE__ or gp_EGW__ZERO____NINE____SIX____SEVEN____FIVE______FOUR____SIX______ONE__ or gp_EGW__ZERO____ONE____FOUR____ONE____EIGHT______FOUR____SIX______ONE__ or gp_EGV__NINE____THREE____FIVE____TWO____EIGHT______FOUR____SIX______ONE__ or gp_EGV__NINE____THREE____FIVE____TWO____SIX______FOUR____SIX______ONE__ or gp_EGV__NINE____NINE____SIX____THREE____EIGHT______FOUR____SIX______ONE__ or gp_EGW__ZERO____SEVEN____SEVEN____THREE____SEVEN______FOUR____SIX______ONE__ or gp_EGV__NINE____ONE____EIGHT____NINE____SIX______FOUR____SIX______ONE__ or gp_EGW__ONE____THREE____THREE____FIVE____FIVE______FOUR____SIX______ONE__ or gp_EGW__ONE____ZERO____ZERO____EIGHT____SEVEN______FOUR____SIX______ONE__ or gp_EGW__ZERO____ZERO____ONE____FIVE____NINE______FOUR____SIX______ONE__ or gp_EGV__NINE____FOUR____SIX____EIGHT____NINE______FOUR____SIX______ONE__ or gp_EGW__ZERO____FOUR____THREE____FOUR____SEVEN______FOUR____SIX______ONE__ or gp_EGV__NINE____TWO____SIX____ONE____THREE______FOUR____SIX______ONE__ or gp_EGV__NINE____ONE____SEVEN____ZERO____SEVEN______FOUR____SIX______ONE__ or gp_EGV__NINE____NINE____SIX____SEVEN____EIGHT______FOUR____SIX______ONE__ or gp_EGV__NINE____FOUR____FIVE____TWO____THREE______FOUR____SIX______ONE__ or gp_EGV__NINE____ONE____SEVEN____ZERO____ZERO______FOUR____SIX______ONE__ or gp_EGW__ZERO____NINE____SEVEN____SEVEN____ZERO______FOUR____SIX______ONE__ or gp_EGW__ZERO____ONE____FIVE____SIX____FIVE______FOUR____SIX______ONE__ or gp_EGW__ONE____TWO____FOUR____SEVEN____NINE______FOUR____SIX______ONE__ or gp_EGW__ZERO____THREE____EIGHT____NINE____SEVEN______FOUR____SIX______ONE__ or gp_EGW__ONE____ZERO____TWO____ZERO____EIGHT______FOUR____SIX______ONE__ or gp_EGV__NINE____ONE____EIGHT____NINE____FIVE______FOUR____SIX______ONE__ or gp_EGW__ZERO____EIGHT____EIGHT____FOUR____FIVE______FOUR____SIX______ONE__ or gp_EGV__NINE____SIX____ZERO____SEVEN____THREE______FOUR____SIX______ONE__ or gp_EGV__NINE____SIX____SEVEN____NINE____TWO______FOUR____SIX______ONE__ or gp_EGW__ZERO____ZERO____SEVEN____TWO____ZERO______FOUR____SIX______ONE__ or gp_EGV__NINE____SIX____NINE____NINE____FIVE______FOUR____SIX______ONE__ or gp_EGW__ZERO____FOUR____ONE____FOUR____SEVEN______FOUR____SIX______ONE__ or gp_EGW__ZERO____THREE____SEVEN____ZERO____NINE______FOUR____SIX______ONE__ or gp_EGV__NINE____EIGHT____THREE____EIGHT____ONE______FOUR____SIX______ONE__ or gp_EGV__NINE____EIGHT____THREE____SEVEN____NINE______FOUR____SIX______ONE__ or gp_EGV__NINE____THREE____FIVE____TWO____SEVEN______FOUR____SIX______ONE__ or gp_EGW__ZERO____NINE____SEVEN____EIGHT____THREE______FOUR____SIX______ONE__ or gp_EGV__NINE____THREE____SIX____FOUR____THREE______FOUR____SIX______ONE__ or gp_EGW__ZERO____ONE____EIGHT____ONE____FIVE______FOUR____SIX______ONE__ or gp_EGV__NINE____FOUR____FIVE____TWO____TWO______FOUR____SIX______ONE__ or gp_EGV__NINE____THREE____SIX____FIVE____NINE______FOUR____SIX______ONE__.
- 2-phospho-D-glycerate ⇌ 3-phospho-D-glycerate in the cytosol. phosphoglycerate mutase, encoded by gp_EGV__NINE____THREE____FOUR____SEVEN____FOUR______FOUR____SIX______ONE__ or gp_EGW__ZERO____EIGHT____SIX____ONE____NINE______FOUR____SIX______ONE__ or gp_EGV__NINE____NINE____TWO____EIGHT____TWO______FOUR____SIX______ONE__ or gp_EGV__NINE____EIGHT____FOUR____ZERO____FOUR______FOUR____SIX______ONE__ or gp_EGW__ONE____FOUR____ZERO____FIVE____FOUR______FOUR____SIX______ONE__.
- β-D-fructose 1,6-bisphosphate ⇌ D-glyceraldehyde 3-phosphate + glycerone phosphate in the cytosol. fructose-bisphosphate aldolase, encoded by gp_EGW__ONE____FIVE____TWO____THREE____ZERO______FOUR____SIX______ONE__ or gp_EGW__ZERO____ONE____FIVE____NINE____SEVEN______FOUR____SIX______ONE__ or gp_EGW__ONE____ONE____SEVEN____TWO____FIVE______FOUR____SIX______ONE__ or gp_EGV__NINE____NINE____FOUR____TWO____EIGHT______FOUR____SIX______ONE__ or gp_EGW__ZERO____NINE____EIGHT____SIX____SEVEN______FOUR____SIX______ONE__.
- D-glyceraldehyde 3-phosphate ⇌ glycerone phosphate in the cytosol. triose-phosphate isomerase, encoded by gp_EGW__ZERO____ZERO____ZERO____SIX____EIGHT______FOUR____SIX______ONE__ or gp_EGW__ZERO____FOUR____THREE____FIVE____FOUR______FOUR____SIX______ONE__ or gp_EGW__ZERO____FIVE____FIVE____SEVEN____FIVE______FOUR____SIX______ONE__ or gp_EGV__NINE____NINE____ZERO____ZERO____FOUR______FOUR____SIX______ONE__.
- β-D-fructose 1,6-bisphosphate + H2O → β-D-fructofuranose 6-phosphate + phosphate in the cytosol. fructose-1,6-bisphosphatase, encoded by gp_EGW__ONE____FOUR____SIX____ONE____SEVEN______FOUR____SIX______ONE__ or gp_EGW__ONE____FOUR____SIX____ONE____SIX______FOUR____SIX______ONE__.